One subsystem of AGORA2 Escherichia coli HS, a genome-scale metabolic model of Escherichia coli HS, version 2.01: 4 reactions and 6 genes.

reaction | equation | compartment | EC | gene rule | PMID
Adenine Phosphoribosyltransferase | Adenine + 5-Phospho-alpha-D-ribose 1-diphosphate => AMP + Diphosphate | cytosol | 2.4.2.7, 2.4.2.8 | WP_000127356.1 or ECHS_RS02700 | -
Guanine Phosphoribosyltransferase | Guanine + 5-Phospho-alpha-D-ribose 1-diphosphate => GMP + Diphosphate | cytosol | 2.4.2.22, 2.4.2.7, 2.4.2.8 | ECHS_RS00640 or ECHS_RS01320 | -
Hypoxanthine Phosphoribosyltransferase (Hypoxanthine) | Hypoxanthine + 5-Phospho-alpha-D-ribose 1-diphosphate => IMP + Diphosphate | cytosol | 2.4.2.8 | ECHS_RS00640 | -
uracil phosphoribosyltransferase | 5-Phospho-alpha-D-ribose 1-diphosphate + uracil => Diphosphate + UMP | cytosol | 2.4.2.9 | unknown gene and (WP_001295473.1 or ECHS_RS13010) | -

Subsystem: Nucleotide salvage pathway